# Biosynthesis of cofactors - Pseudoclavibacter triregionum
KEGG pathway psev01240
Organism: Pseudoclavibacter triregionum (Prokaryotes > Bacteria > Actinomycetota > Pseudoclavibacter)
Genes are placed on KEGG's reference pathway by orthology. The organism may not use every step.
Class: Pathway map

Pyrimidine ribonucleotide biosynthesis, UMP => UDP/UTP,CDP/CTP (module M00052, complete in this genome):
1. UMP <=> UDP. ATP + UMP <=> ADP + UDP (R00158, EC 2.7.4.22). Catalysed by uridylate kinase: pyrH (USB125703_00200).
2. UDP <=> UTP. ATP + UDP <=> ADP + UTP (R00156, EC 2.7.4.6). Catalysed by nucleoside-diphosphate kinase: ndkA (USB125703_00062).
3. UTP => CTP. ATP + UTP + Ammonia <=> ADP + Orthophosphate + CTP (R00571, EC 6.3.4.2). Catalysed by CTP synthase: pyrG (USB125703_02083). Alternatively: ATP + UTP + L-Glutamine + H2O <=> ADP + Orthophosphate + CTP + L-Glutamate (R00573, EC 6.3.4.2). Catalysed by CTP synthase: pyrG.
4. CTP <=> CDP. ATP + CDP <=> ADP + CTP (R00570, EC 2.7.4.6). Catalysed by nucleoside-diphosphate kinase: ndkA.

Pantothenate biosynthesis, valine/L-aspartate => pantothenate (module M00119, complete in this genome):
1. L-Valine <=> 3-Methyl-2-oxobutanoic acid. L-Valine + 2-Oxoglutarate <=> 3-Methyl-2-oxobutanoic acid + L-Glutamate (R01214, EC 2.6.1.42). Catalysed by branched-chain amino acid aminotransferase: ilvE_2 (USB125703_01135).
2. 3-Methyl-2-oxobutanoic acid => 2-Dehydropantoate. 5,10-Methylenetetrahydrofolate + 3-Methyl-2-oxobutanoic acid + H2O <=> Tetrahydrofolate + 2-Dehydropantoate (R01226, EC 2.1.2.11). Catalysed by 3-methyl-2-oxobutanoate hydroxymethyltransferase: panB (USB125703_01704).
3. 2-Dehydropantoate => (R)-Pantoate. (R)-Pantoate + NADP+ <=> 2-Dehydropantoate + NADPH + H+ (R02472, EC 1.1.1.169). Catalysed by 2-dehydropantoate 2-reductase: USB125703_01607.
4. New starting compound: L-Aspartate => beta-Alanine. L-Aspartate <=> beta-Alanine + CO2 (R00489, EC 4.1.1.11). Catalysed by aspartate 1-decarboxylase: panD (USB125703_00684).
5. (R)-Pantoate + beta-Alanine => Pantothenate. ATP + (R)-Pantoate + beta-Alanine <=> AMP + Diphosphate + Pantothenate (R02473, EC 6.3.2.1). Catalysed by pantoate--beta-alanine ligase: panC (USB125703_00529).

Coenzyme A biosynthesis, pantothenate => CoA (module M00120, complete in this genome):
1. Pantothenate => D-4'-Phosphopantothenate. ATP + Pantothenate <=> ADP + D-4'-Phosphopantothenate (R03018, EC 2.7.1.33). Catalysed by type I pantothenate kinase: coaA (USB125703_00386).
2. D-4'-Phosphopantothenate => (R)-4'-Phosphopantothenoyl-L-cysteine. CTP + D-4'-Phosphopantothenate + L-Cysteine <=> CMP + Diphosphate + (R)-4'-Phosphopantothenoyl-L-cysteine (R04231, EC 6.3.2.5). Catalysed by phosphopantothenoylcysteine decarboxylase / phosphopantothenate---cysteine ligase: coaBC (USB125703_01797).
3. (R)-4'-Phosphopantothenoyl-L-cysteine => Pantetheine 4'-phosphate. (R)-4'-Phosphopantothenoyl-L-cysteine <=> Pantetheine 4'-phosphate + CO2 (R03269, EC 4.1.1.36). Catalysed by phosphopantothenoylcysteine decarboxylase / phosphopantothenate---cysteine ligase: coaBC.
4. Pantetheine 4'-phosphate => Dephospho-CoA. ATP + Pantetheine 4'-phosphate <=> Diphosphate + Dephospho-CoA (R03035, EC 2.7.7.3). Catalysed by pantetheine-phosphate adenylyltransferase: coaD (USB125703_01203).
5. Dephospho-CoA => CoA. ATP + Dephospho-CoA <=> ADP + CoA (R00130, EC 2.7.1.24). Catalysed by dephospho-CoA kinase: coaE (USB125703_01835).

Adenine ribonucleotide biosynthesis, IMP => ADP,ATP (module M00049, complete in this genome):
1. IMP => N6-(1,2-Dicarboxyethyl)-AMP. GTP + IMP + L-Aspartate <=> GDP + Orthophosphate + N6-(1,2-Dicarboxyethyl)-AMP (R01135, EC 6.3.4.4). Catalysed by adenylosuccinate synthase: purA (USB125703_00610).
2. N6-(1,2-Dicarboxyethyl)-AMP => AMP. N6-(1,2-Dicarboxyethyl)-AMP <=> Fumarate + AMP (R01083, EC 4.3.2.2). Catalysed by adenylosuccinate lyase: purB (USB125703_00679).
3. AMP => ADP. ATP + AMP <=> 2 ADP (R00127, EC 2.7.4.3). Catalysed by adenylate kinase: adk (USB125703_00416).
4. ADP => ATP. ATP + NDP <=> ADP + Nucleoside triphosphate (R00331, EC 2.7.4.6). Catalysed by nucleoside-diphosphate kinase: ndkA.

Heme biosynthesis, plants and bacteria, glutamate => heme (module M00121, partly present):
1. L-Glutamate => L-Glutamyl-tRNA(Glu). tRNA(Glu) + L-Glutamate + ATP <=> L-Glutamyl-tRNA(Glu) + Diphosphate + AMP (R05578, EC 6.1.1.17). Catalysed by glutamyl-tRNA synthetase: gltX (USB125703_01142).
2. L-Glutamyl-tRNA(Glu) => (S)-4-Amino-5-oxopentanoate. L-Glutamyl-tRNA(Glu) + NADPH + H+ <=> (S)-4-Amino-5-oxopentanoate + tRNA(Glu) + NADP+ (R04109, EC 1.2.1.70). Catalysed by glutamyl-tRNA reductase: hemA (USB125703_00789).
3. (S)-4-Amino-5-oxopentanoate => 5-Aminolevulinate. 5-Aminolevulinate <=> (S)-4-Amino-5-oxopentanoate (R02272, EC 5.4.3.8). Catalysed by glutamate-1-semialdehyde 2,1-aminomutase: hemL (USB125703_00800).
4. 5-Aminolevulinate => Porphobilinogen. 2 5-Aminolevulinate <=> Porphobilinogen + 2 H2O (R00036, EC 4.2.1.24). Catalysed by porphobilinogen synthase: hemB (USB125703_00799).
5. Porphobilinogen => Hydroxymethylbilane. 4 Porphobilinogen + H2O <=> Hydroxymethylbilane + 4 Ammonia (R00084, EC 2.5.1.61). Catalysed by hydroxymethylbilane synthase: hemC (USB125703_00797).
6. Hydroxymethylbilane => Uroporphyrinogen III. Hydroxymethylbilane <=> Uroporphyrinogen III + H2O (R03165, EC 4.2.1.75). Catalysed by uroporphyrinogen III methyltransferase / synthase: USB125703_00798.
7. Uroporphyrinogen III => Coproporphyrinogen III. Uroporphyrinogen III <=> Coproporphyrinogen III + 4 CO2 (R03197, EC 4.1.1.37). Catalysed by uroporphyrinogen decarboxylase: hemE (USB125703_00790).
8. Coproporphyrinogen III => Protoporphyrinogen IX. Reaction R03220 or R06895. No gene is listed for this step.
9. Protoporphyrinogen IX => Protoporphyrin. Protoporphyrinogen IX + 3 Oxygen <=> Protoporphyrin + 3 Hydrogen peroxide (R03222, EC 1.3.3.4). Catalysed by protoporphyrinogen/coproporphyrinogen III oxidase: hemY (USB125703_00791). Alternatively: Protoporphyrinogen IX + 3 Quinone <=> Protoporphyrin + 3 Hydroquinone (R09489, EC 1.3.5.3). Catalysed by menaquinone-dependent protoporphyrinogen oxidase: USB125703_00831, USB125703_01480.
10. Protoporphyrin => Heme. Protoporphyrin + Fe2+ <=> Heme + 2 H+ (R00310, EC 4.98.1.1). Catalysed by protoporphyrin/coproporphyrin ferrochelatase: hemH (USB125703_00796).

Heme biosynthesis, bacteria, glutamyl-tRNA => coproporphyrin III => heme (module M00926, partly present):
1. L-Glutamyl-tRNA(Glu) => (S)-4-Amino-5-oxopentanoate. Reaction R04109 (hemA), as in step 2 of module M00121.
2. (S)-4-Amino-5-oxopentanoate => 5-Aminolevulinate. Reaction R02272 (hemL), as in step 3 of module M00121.
3. 5-Aminolevulinate => Porphobilinogen. Reaction R00036 (hemB), as in step 4 of module M00121.
4. Porphobilinogen => Hydroxymethylbilane. Reaction R00084 (hemC), as in step 5 of module M00121.
5. Hydroxymethylbilane => Uroporphyrinogen III. Reaction R03165 (USB125703_00798), as in step 6 of module M00121.
6. Uroporphyrinogen III => Coproporphyrinogen III. Reaction R03197 (hemE), as in step 7 of module M00121.
7. Coproporphyrinogen III => Coproporphyrin III. Coproporphyrinogen III + 3 Oxygen <=> Coproporphyrin III + 3 Hydrogen peroxide (R04178, EC 1.3.3.15). Catalysed by protoporphyrinogen/coproporphyrinogen III oxidase: hemY.
8. Coproporphyrin III => Fe-coproporphyrin III. Fe-coproporphyrin III + 2 H+ <=> Coproporphyrin III + Fe2+ (R11329, EC 4.99.1.9). Catalysed by protoporphyrin/coproporphyrin ferrochelatase: hemH.
9. Fe-coproporphyrin III => Heme. Reaction R11522. No gene is listed for this step.

Menaquinone biosynthesis, chorismate (+ polyprenyl-PP) => menaquinol (module M00116, partly present):
1. Chorismate <=> Isochorismate (R01717, EC 5.4.4.2). Catalysed by menaquinone-specific isochorismate synthase: dhbC (USB125703_00880).
2. Isochorismate => 2-Succinyl-5-enolpyruvyl-6-hydroxy-3-cyclohexene-1-carboxylate. Isochorismate + 2-Oxoglutarate <=> 2-Succinyl-5-enolpyruvyl-6-hydroxy-3-cyclohexene-1-carboxylate + CO2 (R08165, EC 2.2.1.9). Catalysed by 2-succinyl-5-enolpyruvyl-6-hydroxy-3-cyclohexene-1-carboxylate synthase: menD (USB125703_00878).
3. 2-Succinyl-5-enolpyruvyl-6-hydroxy-3-cyclohexene-1-carboxylate => (1R,6R)-6-Hydroxy-2-succinylcyclohexa-2,4-diene-1-carboxylate. Reaction R08166. No gene is listed for this step.
4. (1R,6R)-6-Hydroxy-2-succinylcyclohexa-2,4-diene-1-carboxylate => 2-Succinylbenzoate. 2-Succinylbenzoate + H2O <=> (1R,6R)-6-Hydroxy-2-succinylcyclohexa-2,4-diene-1-carboxylate (R04031, EC 4.2.1.113). Catalysed by o-succinylbenzoate synthase: menC (USB125703_00871).
5. 2-Succinylbenzoate => 2-Succinylbenzoyl-CoA. ATP + 2-Succinylbenzoate + CoA <=> AMP + Diphosphate + 2-Succinylbenzoyl-CoA (R04030, EC 6.2.1.26). Catalysed by o-succinylbenzoate---CoA ligase: menE (USB125703_00874).
6. 2-Succinylbenzoyl-CoA => 1,4-Dihydroxy-2-naphthoyl-CoA. 2-Succinylbenzoyl-CoA <=> 1,4-Dihydroxy-2-naphthoyl-CoA + H2O (R07263, EC 4.1.3.36). Catalysed by naphthoate synthase: menB (USB125703_00873).
7. 1,4-Dihydroxy-2-naphthoyl-CoA => 1,4-Dihydroxy-2-naphthoate. Reaction R07262. No gene is listed for this step.
8. 1,4-Dihydroxy-2-naphthoate + all-trans-Polyprenyl diphosphate => Demethylmenaquinol. all-trans-Polyprenyl diphosphate + 1,4-Dihydroxy-2-naphthoate <=> Demethylmenaquinol + Diphosphate + CO2 (R10757, EC 2.5.1.74). Catalysed by 1,4-dihydroxy-2-naphthoate polyprenyltransferase: menA (USB125703_00875).
9. Demethylmenaquinol => Menaquinol. Demethylmenaquinol + S-Adenosyl-L-methionine <=> Menaquinol + S-Adenosyl-L-homocysteine (R09736, EC 2.1.1.163). Catalysed by demethylmenaquinone methyltransferase / 2-methoxy-6-polyprenyl-1,4-benzoquinol methylase: menG_2 (USB125703_00881).

De novo pyrimidine biosynthesis, glutamine (+ PRPP) => UMP (module M00051, partly present):
1. L-Glutamine => Carbamoyl phosphate. 2 ATP + L-Glutamine + HCO3- + H2O <=> 2 ADP + Orthophosphate + L-Glutamate + Carbamoyl phosphate (R00575, EC 6.3.5.5). Catalysed by carbamoyl-phosphate synthase large subunit: carB (USB125703_01793); carbamoyl-phosphate synthase small subunit: carA (USB125703_01792).
2. Carbamoyl phosphate => N-Carbamoyl-L-aspartate. Carbamoyl phosphate + L-Aspartate <=> Orthophosphate + N-Carbamoyl-L-aspartate (R01397, EC 2.1.3.2). Catalysed by aspartate carbamoyltransferase catalytic subunit: pyrB (USB125703_01789).
3. N-Carbamoyl-L-aspartate => (S)-Dihydroorotate. (S)-Dihydroorotate + H2O <=> N-Carbamoyl-L-aspartate (R01993, EC 3.5.2.3). Catalysed by dihydroorotase: pyrC (USB125703_01790).
4. (S)-Dihydroorotate => Orotate. (S)-Dihydroorotate + Quinone <=> Orotate + Hydroquinone (R01868, EC 1.3.5.2). Catalysed by dihydroorotate dehydrogenase: pyrD (USB125703_01992).
5. Orotate + 5-Phospho-alpha-D-ribose 1-diphosphate => Orotidine 5'-phosphate. Orotidine 5'-phosphate + Diphosphate <=> Orotate + 5-Phospho-alpha-D-ribose 1-diphosphate (R01870, EC 2.4.2.10). Catalysed by orotate phosphoribosyltransferase: pyrE_1 (USB125703_00623).
6. Orotidine 5'-phosphate => UMP. Orotidine 5'-phosphate <=> UMP + CO2 (R00965, EC 4.1.1.23). Catalysed by orotidine-5'-phosphate decarboxylase: pyrF (USB125703_01794).

NAD biosynthesis, aspartate => quinolinate => NAD (module M00115, partly present):
1. L-Aspartate => Iminoaspartate. L-Aspartate + NAD+ <=> Iminoaspartate + NADH + H+ (R07410, EC 1.4.1.21). Catalysed by aspartate dehydrogenase: nadX (USB125703_00894). Alternatively: L-Aspartate + NADP+ <=> Iminoaspartate + NADPH + H+ (R07407, EC 1.4.1.21). Catalysed by aspartate dehydrogenase: nadX.
2. Iminoaspartate => Quinolinate. Reaction R04292. No gene is listed for this step.
3. Quinolinate => Nicotinate D-ribonucleotide. Reaction R03348. No gene is listed for this step.
4. Nicotinate D-ribonucleotide => Deamino-NAD+. ATP + Nicotinate D-ribonucleotide <=> Diphosphate + Deamino-NAD+ (R03005, EC 2.7.7.18). Catalysed by nicotinate-nucleotide adenylyltransferase: nadD (USB125703_00056).
5. Deamino-NAD+ => NAD+. ATP + Deamino-NAD+ + Ammonia <=> AMP + Diphosphate + NAD+ (R00189, EC 6.3.1.5). Catalysed by NAD+ synthase: nadE (USB125703_00125).

C1-unit interconversion, prokaryotes (module M00140, partly present):
1. Tetrahydrofolate => 5,10-Methylenetetrahydrofolate. 5,10-Methylenetetrahydrofolate + Glycine + H2O <=> Tetrahydrofolate + L-Serine (R00945, EC 2.1.2.1). Catalysed by glycine hydroxymethyltransferase: glyA1 (USB125703_00335).
2. 5,10-Methylenetetrahydrofolate <=> 5,10-Methenyltetrahydrofolate. 5,10-Methylenetetrahydrofolate + NADP+ <=> 5,10-Methenyltetrahydrofolate + NADPH (R01220, EC 1.5.1.5). Catalysed by methylenetetrahydrofolate dehydrogenase (NADP+) / methenyltetrahydrofolate cyclohydrolase: folD (USB125703_00334).
3. 5,10-Methenyltetrahydrofolate <=> 10-Formyltetrahydrofolate. 5,10-Methenyltetrahydrofolate + H2O <=> 10-Formyltetrahydrofolate + H+ (R01655, EC 3.5.4.9). Catalysed by methylenetetrahydrofolate dehydrogenase (NADP+) / methenyltetrahydrofolate cyclohydrolase: folD.
4. 10-Formyltetrahydrofolate => Tetrahydrofolate. Reaction R00943. No gene is listed for this step.

Further reactions:
* Uroporphyrinogen III => Precorrin 2. 2 S-Adenosyl-L-methionine + Uroporphyrinogen III <=> 2 S-Adenosyl-L-homocysteine + Precorrin 2 (R03194, EC 2.1.1.107). Catalysed by uroporphyrinogen III methyltransferase / synthase: USB125703_00798.
* Malonyl-[acp] methyl ester => 3-Ketoglutaryl-[acp] methyl ester. Malonyl-[acp] methyl ester + Malonyl-[acyl-carrier protein] <=> 3-Ketoglutaryl-[acp] methyl ester + CO2 + Acyl-carrier protein (R10115, EC 2.3.1.179). Catalysed by 3-oxoacyl-[acyl-carrier-protein] synthase II: fabF (USB125703_01674).
* 3-Ketoglutaryl-[acp] methyl ester => 3-Hydroxyglutaryl-[acp] methyl ester. 3-Ketoglutaryl-[acp] methyl ester + NADPH + H+ <=> 3-Hydroxyglutaryl-[acp] methyl ester + NADP+ (R10116, EC 1.1.1.100). Catalysed by 3-oxoacyl-[acyl-carrier protein] reductase: fabG1 (USB125703_01877).
* Glutaryl-[acp] methyl ester => 3-Ketopimeloyl-[acp] methyl ester. Glutaryl-[acp] methyl ester + Malonyl-[acyl-carrier protein] <=> 3-Ketopimeloyl-[acp] methyl ester + CO2 + Acyl-carrier protein (R10119, EC 2.3.1.179). Catalysed by 3-oxoacyl-[acyl-carrier-protein] synthase II: fabF.
* 3-Ketopimeloyl-[acp] methyl ester => 3-Hydroxypimeloyl-[acp] methyl ester. 3-Ketopimeloyl-[acp] methyl ester + NADPH + H+ <=> 3-Hydroxypimeloyl-[acp] methyl ester + NADP+ (R10120, EC 1.1.1.100). Catalysed by 3-oxoacyl-[acyl-carrier protein] reductase: fabG1.
* GTP => 2,5-Diamino-6-(5-phospho-D-ribosylamino)pyrimidin-4(3H)-one. GTP + 4 H2O <=> Formate + 2,5-Diamino-6-(5-phospho-D-ribosylamino)pyrimidin-4(3H)-one + 2 Orthophosphate (R00425, EC 3.5.4.25). Catalysed by GTP cyclohydrolase II: ribBA (USB125703_00985).
* D-Ribulose 5-phosphate => L-3,4-Dihydroxybutan-2-one 4-phosphate. D-Ribulose 5-phosphate <=> L-3,4-Dihydroxybutan-2-one 4-phosphate + Formate (R07281, EC 4.1.99.12). Catalysed by 3,4-dihydroxy 2-butanone 4-phosphate synthase / GTP cyclohydrolase II: ribBA.
* Riboflavin => FMN. ATP + Riboflavin <=> ADP + FMN (R00549, EC 2.7.1.26). Catalysed by riboflavin kinase / FMN adenylyltransferase: ribF (USB125703_01611).
* FMN => FAD. ATP + FMN <=> Diphosphate + FAD (R00161, EC 2.7.7.2). Catalysed by riboflavin kinase / FMN adenylyltransferase: ribF.
* Thiamin monophosphate => Thiamin diphosphate. ATP + Thiamin monophosphate <=> ADP + Thiamin diphosphate (R00617, EC 2.7.4.16). Catalysed by thiamine-monophosphate kinase: thiL (USB125703_01191).
* 2-Methoxy-6-all-trans-polyprenyl-1,4-benzoquinol => 5-Methoxy-2-methyl-3-(all-trans-polyprenyl)benzene-1,4-diol. S-Adenosyl-L-methionine + 2-Methoxy-6-all-trans-polyprenyl-1,4-benzoquinol <=> S-Adenosyl-L-homocysteine + 5-Methoxy-2-methyl-3-(all-trans-polyprenyl)benzene-1,4-diol (R09737, EC 2.1.1.201). Catalysed by demethylmenaquinone methyltransferase / 2-methoxy-6-polyprenyl-1,4-benzoquinol methylase: menG_2.
* D-Fructose 6-phosphate => D-Mannose 6-phosphate. D-Mannose 6-phosphate <=> D-Fructose 6-phosphate (R00772, EC 5.3.1.8). Catalysed by mannose-6-phosphate isomerase: manA (USB125703_01061).
* 7,8-Dihydroneopterin => 6-(Hydroxymethyl)-7,8-dihydropterin. 7,8-Dihydroneopterin <=> Glycolaldehyde + 6-(Hydroxymethyl)-7,8-dihydropterin (R03504, EC 4.1.2.25). Catalysed by 7,8-dihydroneopterin aldolase/epimerase/oxygenase: folB (USB125703_00536).
* 6-(Hydroxymethyl)-7,8-dihydropterin => Dihydropteroate. 6-(Hydroxymethyl)-7,8-dihydropterin + 4-Aminobenzoate <=> Dihydropteroate + H2O (R03066, EC 2.5.1.15). Catalysed by dihydropteroate synthase: folP1 (USB125703_00537).
* 6-Hydroxymethyl-7,8-dihydropterin diphosphate => Dihydropteroate. 6-Hydroxymethyl-7,8-dihydropterin diphosphate + 4-Aminobenzoate <=> Diphosphate + Dihydropteroate (R03067, EC 2.5.1.15). Catalysed by dihydropteroate synthase: folP1.
* Dihydropteroate => Dihydrofolate. ATP + Dihydropteroate + L-Glutamate <=> ADP + Orthophosphate + Dihydrofolate (R02237, EC 6.3.2.12, 6.3.2.17). Catalysed by dihydrofolate synthase / folylpolyglutamate synthase: folC (USB125703_00064).
* D-Glucose 1-phosphate => UDP-glucose. UTP + D-Glucose 1-phosphate <=> Diphosphate + UDP-glucose (R00289, EC 2.7.7.9). Catalysed by UTP--glucose-1-phosphate uridylyltransferase: gtaB (USB125703_00257).
* UDP-glucose => UDP-glucuronate. UDP-glucose + H2O + 2 NAD+ <=> UDP-glucuronate + 2 NADH + 2 H+ (R00286, EC 1.1.1.22). Catalysed by UDPglucose 6-dehydrogenase: rkpK (USB125703_00169).
* 2-Oxo-3-hydroxy-4-phosphobutanoate <=> O-Phospho-4-hydroxy-L-threonine. O-Phospho-4-hydroxy-L-threonine + 2-Oxoglutarate <=> 2-Oxo-3-hydroxy-4-phosphobutanoate + L-Glutamate (R05085, EC 2.6.1.52). Catalysed by phosphoserine aminotransferase: serC (USB125703_00275).
* 3-Aminopropanal => beta-Alanine. 3-Aminopropanal + NAD+ + H2O <=> beta-Alanine + NADH + H+ (R00904, EC 1.2.1.3). Catalysed by aldehyde dehydrogenase (NAD+): alkH (USB125703_00239).
* gamma-L-Glutamyl-L-cysteine => Glutathione. ATP + gamma-L-Glutamyl-L-cysteine + Glycine <=> ADP + Orthophosphate + Glutathione (R00497, EC 6.3.2.3). Catalysed by glutathione synthase: gshB (USB125703_01518).
* D-Ribose 5-phosphate + D-Glyceraldehyde 3-phosphate + L-Glutamine => Pyridoxal phosphate. D-Ribose 5-phosphate + D-Glyceraldehyde 3-phosphate + L-Glutamine <=> Pyridoxal phosphate + L-Glutamate + 3 H2O + Orthophosphate (R10089, EC 4.3.3.6). Catalysed by pyridoxal 5'-phosphate synthase pdxS subunit: pdxS (USB125703_01758); pyridoxal 5'-phosphate synthase pdxT subunit: pdxT (USB125703_01759).
* Chorismate => 4-Amino-4-deoxychorismate. Chorismate + L-Glutamine <=> 4-Amino-4-deoxychorismate + L-Glutamate (R01716, EC 2.6.1.85). Catalysed by para-aminobenzoate synthetase: pabB (USB125703_02040).
* 4-Amino-4-deoxychorismate => 4-Aminobenzoate. 4-Amino-4-deoxychorismate <=> 4-Aminobenzoate + Pyruvate (R05553, EC 4.1.3.38). Catalysed by 4-amino-4-deoxychorismate lyase: ilvE_1 (USB125703_00127).
* Heme => Heme O. Heme + H2O + trans,trans-Farnesyl diphosphate <=> Heme O + Diphosphate (R07411, EC 2.5.1.141). Catalysed by heme o synthase: ctaB (USB125703_01861).
* Heme O => Heme A. Heme O + H2O + 2 Acceptor <=> Heme A + 2 Reduced acceptor (R07412, EC 1.17.99.9). Catalysed by heme a synthase: ctaA (USB125703_01864).
* NAD+ => NADP+. ATP + NAD+ <=> ADP + NADP+ (R00104, EC 2.7.1.23). Catalysed by NAD+ kinase: ppnK (USB125703_02085).
* Tetrahydrofolate <=> THF-L-glutamate. ATP + Tetrahydrofolate + L-Glutamate <=> ADP + Orthophosphate + THF-L-glutamate (R00942, EC 6.3.2.17). Catalysed by dihydrofolate synthase / folylpolyglutamate synthase: folC.
* Enzyme N6-(dihydrolipoyl)lysine <=> Enzyme N6-(lipoyl)lysine. Enzyme N6-(dihydrolipoyl)lysine + NAD+ <=> Enzyme N6-(lipoyl)lysine + NADH + H+ (R07618, EC 1.8.1.4). Catalysed by dihydrolipoyl dehydrogenase: lpd (USB125703_01712).
* L-Methionine => S-Adenosyl-L-methionine. Orthophosphate + Diphosphate + S-Adenosyl-L-methionine <=> ATP + L-Methionine + H2O (R00177, EC 2.5.1.6). Catalysed by S-adenosylmethionine synthetase: metK (USB125703_01798).
* Nicotinamide => Nicotinate. Nicotinamide + H2O <=> Nicotinate + Ammonia (R01268, EC 3.5.1.19). Catalysed by nicotinamidase/pyrazinamidase: pncA (USB125703_00964).
* Nicotinate => Nicotinate D-ribonucleotide. Nicotinate D-ribonucleotide + Diphosphate + ADP + Orthophosphate <=> Nicotinate + 5-Phospho-alpha-D-ribose 1-diphosphate + ATP + H2O + H+ (R01724, EC 6.3.4.21). Catalysed by nicotinate phosphoribosyltransferase: pncB1 (USB125703_01503).
* L-Cysteine => [Enzyme]-S-sulfanylcysteine. [Enzyme]-cysteine + L-Cysteine <=> [Enzyme]-S-sulfanylcysteine + L-Alanine (R07460, EC 2.8.1.7). Catalysed by cysteine desulfurase: iscS (USB125703_00185).
* Octanoic acid => [Lipoyl-carrier protein E2]-N6-octanoyl-L-lysine. ATP + Octanoic acid + Lipoyl-carrier protein E2 <=> [Lipoyl-carrier protein E2]-N6-octanoyl-L-lysine + AMP + Diphosphate (R12429, EC 6.3.1.20). Catalysed by lipoate---protein ligase: lipM (USB125703_00815).
* THF-polyglutamate <=> THF-polyglutamate. ATP + THF-polyglutamate(n) + L-Glutamate <=> ADP + Orthophosphate + THF-polyglutamate(n+1) (R04241, EC 6.3.2.17). Catalysed by dihydrofolate synthase / folylpolyglutamate synthase: folC.

Other genes on the map:
* folK (USB125703_00535): 2-amino-4-hydroxy-6-hydroxymethyldihydropteridinepyrophosphokinase [K00950; EC 2.7.6.3]

Modules complete in this genome:
* Adenine ribonucleotide biosynthesis, IMP => ADP,ATP (M00049)
* Pyrimidine ribonucleotide biosynthesis, UMP => UDP/UTP,CDP/CTP (M00052)
* Pantothenate biosynthesis, valine/L-aspartate => pantothenate (M00119)
* Coenzyme A biosynthesis, pantothenate => CoA (M00120)
* Pyridoxal phosphate biosynthesis, R5P + glyceraldehyde-3P + glutamine => pyridoxal-P (M00916)
